One subsystem of Path2Models BMID000000141881, a genome-scale metabolic model of Brucella abortus biovar 1 (strain 9-941): 10 reactions and 18 genes.
The model assigns no subsystems; reactions are grouped by the KEGG pathway of their KEGG reaction, so a group may be only a fragment of its pathway. Arrows are two-way because the pipeline did not curate directions.

1. R07765, EC 1.3.1.93
   H(+) + NADH(2-) + (2E)-Octadecenoyl-[acp] <-> Octadecanoyl-[acyl-carrier protein] + NAD(+)  (intracellular)
   Genes: BruAb1_0443 or BruAb1_2144

2. R07764, EC 4.2.1.134
   H2O + (2E)-Octadecenoyl-[acp] <-> 3-Hydroxyoctadecanoyl-[acp]  (intracellular)
   Genes: BruAb1_1158

3. R07763, EC 1.1.1.100
   H(+) + 3-Oxostearoyl-[acp] + NADPH <-> 3-Hydroxyoctadecanoyl-[acp] + NADP(+)  (intracellular)
   Genes: BruAb1_0480 or BruAb1_2014 or BruAb2_0030 or BruAb2_0455 or BruAb2_0805 or BruAb2_0953

4. R07759, EC 1.1.1.-, 1.1.1.211, 1.1.1.330
   H(+) + 3-oxooctadecanoyl-CoA(4-) + NADPH <-> 3-hydroxyoctadecanoyl-CoA(4-) + NADP(+)  (intracellular)
   Genes: BruAb1_0480 or BruAb1_2014 or BruAb2_0030 or BruAb2_0455 or BruAb2_0805 or BruAb2_0953

5. R07762, EC 2.3.1.179, 2.3.1.199, 2.3.1.41
   CO(2) + 3-Oxostearoyl-[acp] + holo-[acyl-carrier protein] <-> carboxyacetyl-[acyl-carrier protein] + palmitoyl-[acyl-carrier protein]  (intracellular)
   Genes: BruAb1_0483 or BruAb1_0865 or BruAb1_0866 or BruAb1_2145

6. R07951, EC 4.2.1.-
   H2O + (2E,6Z,9Z,12Z,15Z,18Z)-Tetracosahexa-2,6,9,12,15,18-enoyl-CoA <-> (6Z,9Z,12Z,15Z,18Z)-3-Hydroxytetracosapenta-6,9,12,15,18-enoyl-CoA  (intracellular)
   Genes: BruAb2_0439

7. Palmitoyl-CoA hydrolase, EC 3.1.2.2, 3.1.2.22
   H2O + palmitoyl-CoA <-> H(+) + palmitate + CoA  (intracellular)
   Genes: BruAb1_1502 or BruAb1_1874 or BruAb1_0083 or BruAb1_0315

8. Stearoyl-CoA hydrolase, EC 3.1.2.2, 3.1.2.20
   H2O + stearoyl-CoA(4-) <-> H(+) + CoA + stearate  (intracellular)
   Genes: BruAb1_1874 or BruAb1_0083

9. Oleoyl-CoA hydrolase, EC 3.1.2.-, 3.1.2.2, 3.1.2.20
   H2O + oleoyl-CoA(4-) <-> H(+) + CoA + oleate  (intracellular)
   Genes: BruAb1_1874 or BruAb1_0083

10. R07935, EC 4.2.1.-, 4.2.1.74
   H2O + (2E,6Z,9Z,12Z,15Z,18Z,21Z)-Tetracosahepta-2,6,9,12,15,18,21-enoyl- CoA <-> (6Z,9Z,12Z,15Z,18Z,21Z)-3-Hydroxytetracosahexa-6,9,12,15,18,21- enoyl-CoA  (intracellular)
   Genes: BruAb2_0439

Genes: BruAb1_0443, BruAb1_2144, BruAb1_1158, BruAb1_0483, BruAb1_0865, BruAb1_0866, BruAb1_2145, BruAb1_0480, BruAb1_2014, BruAb2_0030, BruAb2_0455, BruAb2_0805, BruAb2_0953, BruAb2_0439, BruAb1_1502, BruAb1_1874, BruAb1_0083, BruAb1_0315

Subsystem: Biosynthesis of unsaturated fatty acids